Generated by homology with MetaCyc database (JunGeng/Microbiota-D3), a genome-scale metabolic model of Segatella copri DSM 18205: subsystems with one or two reactions (part 4 of 4)

peptidoglycan biosynthesis II (staphylococci)
1. peptidoglycan glycosyltransferase, EC 2.4.1.129
   2 ditrans,octacis-undecaprenyldiphospho-N-acetyl-(N-acetylglucosaminyl)muramoyl-L-alanyl-gamma-D-isoglutaminyl-L-lysyl-(glycyl)5-D-alanyl-D-alanine -> a peptidoglycan dimer (S. aureus) + H+ + di-trans,octa-cis-undecaprenyl diphosphate  (system)
   Genes: LK433_RS06595 [WP_006847277.1] or LK433_RS11400 [WP_040552643.1]
2. peptidoglycan DD transpeptidase, EC 3.4.16.4
   2 a peptidoglycan dimer (S. aureus) -> a peptidoglycan with D,D cross-link (S. aureus) + D-alanine  (system)
   Genes: LK433_RS06595 [WP_006847277.1] or LK433_RS11400 [WP_040552643.1]

Fe(II) oxidation
1. NADH:ubiquinone oxidoreductase (H+-transporting);NADH dehydrogenase;NADH-ubiquinone oxidoreductase;proton-translocating NADH-quinone oxidoreductase, EC 7.1.1.2
   NADH + H+ + UQ <-> NAD+ + UQH2  (system)
   Genes: LK433_RS11715 [WP_006846353.1] or LK433_RS11750 [WP_006846360.1] or LK433_RS11755 [WP_006846361.1] or LK433_RS05955 [WP_040552853.1]

NAD/NADH phosphorylation and dephosphorylation
1. NADH:ubiquinone oxidoreductase (H+-transporting);NADH dehydrogenase;NADH-ubiquinone oxidoreductase;proton-translocating NADH-quinone oxidoreductase, EC 7.1.1.2
   NADH + H+ + UQ <-> NAD+ + UQH2  (system)
   Genes: LK433_RS11715 [WP_006846353.1] or LK433_RS11750 [WP_006846360.1] or LK433_RS11755 [WP_006846361.1] or LK433_RS05955 [WP_040552853.1]
2. NAD kinase;NAD(+) kinase, EC 2.7.1.23
   ATP + NAD+ -> ADP + NADP+ + H+  (system)
   Genes: LK433_RS03480 [WP_006847959.1]

NADH to cytochrome bd oxidase electron transfer I
1. NADH:ubiquinone oxidoreductase (H+-transporting);NADH dehydrogenase;NADH-ubiquinone oxidoreductase;proton-translocating NADH-quinone oxidoreductase, EC 7.1.1.2
   NADH + H+ + UQ <-> NAD+ + UQH2  (system)
   Genes: LK433_RS11715 [WP_006846353.1] or LK433_RS11750 [WP_006846360.1] or LK433_RS11755 [WP_006846361.1] or LK433_RS05955 [WP_040552853.1]
2. cytochrome bd-II terminal oxidase;cytochrome bd-I ubiquinol oxidase
   oxygen + 2 UQH2 -> 2 UQ + 2 H2O  (system)
   Genes: LK433_RS06255 [WP_040552975.1]

NADH to cytochrome bo oxidase electron transfer I
1. NADH:ubiquinone oxidoreductase (H+-transporting);NADH dehydrogenase;NADH-ubiquinone oxidoreductase;proton-translocating NADH-quinone oxidoreductase, EC 7.1.1.2
   NADH + H+ + UQ <-> NAD+ + UQH2  (system)
   Genes: LK433_RS11715 [WP_006846353.1] or LK433_RS11750 [WP_006846360.1] or LK433_RS11755 [WP_006846361.1] or LK433_RS05955 [WP_040552853.1]

aerobic respiration I (cytochrome c)
1. NADH:ubiquinone oxidoreductase (H+-transporting);NADH dehydrogenase;NADH-ubiquinone oxidoreductase;proton-translocating NADH-quinone oxidoreductase, EC 7.1.1.2
   NADH + H+ + UQ <-> NAD+ + UQH2  (system)
   Genes: LK433_RS11715 [WP_006846353.1] or LK433_RS11750 [WP_006846360.1] or LK433_RS11755 [WP_006846361.1] or LK433_RS05955 [WP_040552853.1]

aerobic respiration III (alternative oxidase pathway)
1. NADH:ubiquinone oxidoreductase (H+-transporting);NADH dehydrogenase;NADH-ubiquinone oxidoreductase;proton-translocating NADH-quinone oxidoreductase, EC 7.1.1.2
   NADH + H+ + UQ <-> NAD+ + UQH2  (system)
   Genes: LK433_RS11715 [WP_006846353.1] or LK433_RS11750 [WP_006846360.1] or LK433_RS11755 [WP_006846361.1] or LK433_RS05955 [WP_040552853.1]

assimilatory sulfate reduction II
1. APS reductase;adenylyl-sulfate reductase (glutathione), EC 1.8.4.9
   adenosine 5'-phosphosulfate + 2 glutathione -> AMP + glutathione disulfide + 2 H+ + sulfite  (system)
   Genes: WP_153133984.1

L-glutamate degradation V (via hydroxyglutarate)
1. glutaconyl-CoA decarboxylase
   (E)-glutaconyl-CoA + H+ -> CO2 + crotonyl-CoA  (system)
   Genes: LK433_RS09095 [WP_006846469.1]

L-glutamate biosynthesis I
1. L-glutamate:NADP+ oxidoreductase (transaminating);glutamate synthase, EC 1.4.1.13
   2-oxoglutarate + L-glutamine + NADPH + H+ -> 2 L-glutamate + NADP+  (system)
   Genes: LK433_RS08505 [WP_006848686.1] or WP_082231234.1

L-glutamine degradation II
1. L-glutamate:NADP+ oxidoreductase (transaminating);glutamate synthase, EC 1.4.1.13
   2-oxoglutarate + L-glutamine + NADPH + H+ -> 2 L-glutamate + NADP+  (system)
   Genes: LK433_RS08505 [WP_006848686.1] or WP_082231234.1

ATP biosynthesis
1. ATP synthase;H+-translocating V-ATPase;ATP hydrolase, EC 7.1.2.2
   ATP + H2O <-> ADP + H+ + phosphate  (system)
   Genes: LK433_RS10845 [WP_006846847.1] or atpA [WP_006846848.1] or atpD [WP_006846855.1]

mycolyl-arabinogalactan-peptidoglycan complex biosynthesis
1. 5-phospho-alpha-D-ribose-1-diphosphate:decaprenyl-phosphate 5-phosphoribosyltransferase, EC 2.4.2.45
   trans,octacis-decaprenyl phosphate + H+ + 5-phospho-alpha-D-ribose 1-diphosphate -> trans,octacis-decaprenylphospho-beta-D-ribofuranose 5-phosphate + diphosphate  (system)
   Genes: LK433_RS03385 [WP_006847978.1] or LK433_RS04705 [WP_006849467.1]
2. UDP-glucose 4-epimerase;UDP-galactose 4-epimerase;UDP-D-glucose/UDP-D-galactose 4-epimerase;UDP-glucose-4-epimerase, EC 5.1.3.2
   UDP-alpha-D-glucose <-> UDP-alpha-D-galactose  (system)
   Genes: galE [WP_006849003.1]

adenosylcobalamin salvage from cobalamin
1. cob(II)alamin reductase
   2 CPD-20904 + Reduced-Flavoproteins -> 2 CPD-20905 + Oxidized-Flavoproteins + 2 H+  (system)
   Genes: rsxC [WP_006848662.1]

cobalamin salvage (eukaryotic)
1. cob(II)alamin reductase
   2 CPD-20904 + Reduced-Flavoproteins -> 2 CPD-20905 + Oxidized-Flavoproteins + 2 H+  (system)
   Genes: rsxC [WP_006848662.1]

L-asparagine biosynthesis I
1. asparagine synthetase;L-aspartate:L-glutamine amido-ligase (AMP-forming), EC 6.3.5.4
   ATP + L-glutamine + L-aspartate + H2O -> AMP + L-asparagine + L-glutamate + diphosphate + H+  (system)
   Genes: asnB [WP_006848363.1]

methylglyoxal degradation IV
1. NADPH-dependent methylglyoxal reductase;methylglyoxal reductase (NADPH-dependent), EC 1.1.1.283
   methylglyoxal + NADPH + H+ -> (S)-lactaldehyde + NADP+  (system)
   Genes: LK433_RS09460 [WP_006846552.1]

methylglyoxal degradation V
1. NADPH-dependent methylglyoxal reductase;methylglyoxal reductase (NADPH-dependent), EC 1.1.1.283
   methylglyoxal + NADPH + H+ -> (S)-lactaldehyde + NADP+  (system)
   Genes: LK433_RS09460 [WP_006846552.1]

UDP-N-acetyl-alpha-D-galactosaminuronate biosynthesis
1. UDP-N-acetyl-alpha-D-glucosamine 6-dehydrogenase;UDP-N-acetylglucosamine 6-dehydrogenase, EC 1.1.1.136
   2 NAD+ + UDP-N-acetyl-alpha-D-glucosamine + H2O -> 2 NADH + 3 H+ + UDP-N-acetyl-alpha-D-glucosaminouronate  (system)
   Genes: LK433_RS11460 [WP_006846987.1]

NADH to fumarate electron transfer
1. fumarate reductase, EC 1.3.5.4
   fumarate + MQH2 <-> Menaquinones + succinate  (system)
   Genes: LK433_RS02090 [WP_006848917.1]
2. NADH:menaquinone oxidoreductase (H+-transporting)
   Menaquinones + NADH + H+ -> MQH2 + NAD+  (system)
   Genes: LK433_RS11750 [WP_006846360.1]

glycerol-3-phosphate to fumarate electron transfer
1. fumarate reductase, EC 1.3.5.4
   fumarate + MQH2 <-> Menaquinones + succinate  (system)
   Genes: LK433_RS02090 [WP_006848917.1]

hydrogen to fumarate electron transfer
1. fumarate reductase, EC 1.3.5.4
   fumarate + MQH2 <-> Menaquinones + succinate  (system)
   Genes: LK433_RS02090 [WP_006848917.1]

NADH to dimethyl sulfoxide electron transfer
1. NADH:menaquinone oxidoreductase (H+-transporting)
   Menaquinones + NADH + H+ -> MQH2 + NAD+  (system)
   Genes: LK433_RS11750 [WP_006846360.1]

NADH to hydrogen peroxide electron transfer
1. NADH:menaquinone oxidoreductase (H+-transporting)
   Menaquinones + NADH + H+ -> MQH2 + NAD+  (system)
   Genes: LK433_RS11750 [WP_006846360.1]

NADH to trimethylamine N-oxide electron transfer
1. NADH:menaquinone oxidoreductase (H+-transporting)
   Menaquinones + NADH + H+ -> MQH2 + NAD+  (system)
   Genes: LK433_RS11750 [WP_006846360.1]

nitrate reduction VIII (dissimilatory)
1. NADH:menaquinone oxidoreductase (H+-transporting)
   Menaquinones + NADH + H+ -> MQH2 + NAD+  (system)
   Genes: LK433_RS11750 [WP_006846360.1]

alginate biosynthesis II (bacterial)
1. acetyl donor transporter
   ->
   Genes: LK433_RS12815 [WP_006847766.1] or WP_118190145.1

phosphatidylinositol mannoside biosynthesis
1. polyprenyl-phosphate beta-D-mannosyltransferase
   trans,octacis-decaprenyl phosphate + GDP-alpha-D-mannose -> trans,octacis-decaprenylphospho-beta-D-mannose + GDP  (system)
   Genes: LK433_RS06500 [WP_006847253.1]

pyruvate to cytochrome bd oxidase electron transfer
1. cytochrome bd-II terminal oxidase;cytochrome bd-I ubiquinol oxidase
   oxygen + 2 UQH2 -> 2 UQ + 2 H2O  (system)
   Genes: LK433_RS06255 [WP_040552975.1]

succinate to cytochrome bd oxidase electron transfer
1. cytochrome bd-II terminal oxidase;cytochrome bd-I ubiquinol oxidase
   oxygen + 2 UQH2 -> 2 UQ + 2 H2O  (system)
   Genes: LK433_RS06255 [WP_040552975.1]

L-ascorbate degradation I (bacterial, anaerobic)
1. L-ribulose-5-phosphate 4-epimerase, EC 5.1.3.4
   L-ribulose 5-phosphate <-> D-xylulose 5-phosphate  (system)
   Genes: LK433_RS10520 [WP_006846778.1]

L-ascorbate degradation II (bacterial, aerobic)
1. L-ribulose-5-phosphate 4-epimerase, EC 5.1.3.4
   L-ribulose 5-phosphate <-> D-xylulose 5-phosphate  (system)
   Genes: LK433_RS10520 [WP_006846778.1]

L-lyxose degradation
1. L-ribulose-5-phosphate 4-epimerase, EC 5.1.3.4
   L-ribulose 5-phosphate <-> D-xylulose 5-phosphate  (system)
   Genes: LK433_RS10520 [WP_006846778.1]
2. L-lyxose isomerase
   beta-L-lyxopyranose <-> L-xylulose  (system)
   Genes: LK433_RS05320 [WP_006848299.1]

5,6-dimethylbenzimidazole biosynthesis I (aerobic)
1. riboflavin kinase, EC 2.7.1.26
   ATP + riboflavin -> ADP + FMN + H+  (system)
   Genes: LK433_RS01655 [WP_040553775.1]

roseoflavin biosynthesis
1. riboflavin kinase, EC 2.7.1.26
   ATP + riboflavin -> ADP + FMN + H+  (system)
   Genes: LK433_RS01655 [WP_040553775.1]

oleandomycin activation/inactivation
1. glucosyl-oleandomycin-exporting ATPase, EC 7.6.2.2
   ATP + H2O -> ADP + H+ + phosphate  (system)
   Genes: LK433_RS10005 [WP_006846678.1] or ettA [WP_006847047.1] or LK433_RS09555 [WP_040552553.1]

shinorine biosynthesis
1. desmethyl-4-deoxygadusol methyltransferase
   (S)-demethyl-4-deoxygadusol + S-Adenosyl-L-methionine -> S-adenosyl-L-homocysteine + (S)-4-deoxygadusol + H+  (system)
   Genes: LK433_RS02860 [WP_006848095.1]
   Evidence: PMID 20813918
2. desmethyl-4-deoxygadusol methyltransferase
   (R)-demethyl-4-deoxygadusol + S-Adenosyl-L-methionine -> S-adenosyl-L-homocysteine + (R)-4-deoxygadusol + H+  (system)
   Genes: LK433_RS02860 [WP_006848095.1]
   Evidence: PMID 20813918

pyridoxal 5'-phosphate biosynthesis II
1. pyridoxal 5'-phosphate synthase, EC 4.3.3.6
   aldehydo-D-ribose 5-phosphate + D-glyceraldehyde 3-phosphate + L-glutamine -> L-glutamate + H+ + pyridoxal 5'-phosphate + phosphate + 3 H2O  (system)
   Genes: pdxS [WP_006847583.1]

D-arabitol degradation
1. D-xylulokinase;xylulose kinase;D-xyulokinase;D-xylulose kinase, EC 2.7.1.17
   ATP + D-xylulose -> ADP + H+ + D-xylulose 5-phosphate  (system)
   Genes: LK433_RS08790 [WP_006849012.1]

D-xylose degradation I
1. D-xylulokinase;xylulose kinase;D-xyulokinase;D-xylulose kinase, EC 2.7.1.17
   ATP + D-xylulose -> ADP + H+ + D-xylulose 5-phosphate  (system)
   Genes: LK433_RS08790 [WP_006849012.1]

xylitol degradation
1. D-xylulokinase;xylulose kinase;D-xyulokinase;D-xylulose kinase, EC 2.7.1.17
   ATP + D-xylulose -> ADP + H+ + D-xylulose 5-phosphate  (system)
   Genes: LK433_RS08790 [WP_006849012.1]

xanthine and xanthosine salvage
1. xanthosine phosphorylase;purine nucleoside phosphorylase, EC 2.4.2.1
   phosphate + xanthosine -> alpha-D-ribose-1-phosphate + xanthine  (system)
   Genes: LK433_RS12360 [WP_082231209.1]
   Evidence: PMID 11337031, 12180982

pyrimidine nucleobases salvage I
1. uracil phosphoribosyltransferase, EC 2.4.2.9
   5-phospho-alpha-D-ribose 1-diphosphate + uracil -> diphosphate + UMP  (system)
   Genes: upp [WP_006848107.1]

UDP-alpha-D-glucuronate biosynthesis (from UDP-glucose)
1. UDP-glucose 6-dehydrogenase;UDP-glucose dehydrogenase, EC 1.1.1.22
   UDP-alpha-D-glucose + 2 NAD+ + H2O -> 2 NADH + 3 H+ + UDP-alpha-D-glucuronate  (system)
   Genes: LK433_RS06890 [WP_006847354.1] or LK433_RS14525 [WP_040553551.1]

UDP-alpha-D-galactose biosynthesis
1. UDP-glucose 4-epimerase;UDP-galactose 4-epimerase;UDP-D-glucose/UDP-D-galactose 4-epimerase;UDP-glucose-4-epimerase, EC 5.1.3.2
   UDP-alpha-D-glucose <-> UDP-alpha-D-galactose  (system)
   Genes: galE [WP_006849003.1]

colanic acid building blocks biosynthesis
1. UDP-glucose 4-epimerase;UDP-galactose 4-epimerase;UDP-D-glucose/UDP-D-galactose 4-epimerase;UDP-glucose-4-epimerase, EC 5.1.3.2
   UDP-alpha-D-glucose <-> UDP-alpha-D-galactose  (system)
   Genes: galE [WP_006849003.1]

superpathway of UDP-glucose-derived O-antigen building blocks biosynthesis
1. UDP-glucose 4-epimerase;UDP-galactose 4-epimerase;UDP-D-glucose/UDP-D-galactose 4-epimerase;UDP-glucose-4-epimerase, EC 5.1.3.2
   UDP-alpha-D-glucose <-> UDP-alpha-D-galactose  (system)
   Genes: galE [WP_006849003.1]

UDP-N-acetyl-D-galactosamine biosynthesis I
1. UDP-N-acetylglucosamine C4-epimerase;UDP-N-acetylgalactosamine 4-epimerase;UDP-N-acetylglucosamine 4-epimerase;UDP-N-acetylglucosamine 4'-epimerase;UDP-N-acetyl-glucosamine 4-epimerase, EC 5.1.3.7
   UDP-N-acetyl-alpha-D-glucosamine <-> UDP-N-acetyl-alpha-D-galactosamine  (system)
   Genes: galE [WP_006849003.1]

propane degradation I
1. isopropanol dehydrogenase;propan-2-ol dehydrogenase
   propan-2-ol + NAD+ <-> acetone + NADH + H+  (system)
   Genes: LK433_RS14790 [WP_006848173.1]

propane degradation II
1. isopropanol dehydrogenase;propan-2-ol dehydrogenase
   propan-2-ol + NAD+ <-> acetone + NADH + H+  (system)
   Genes: LK433_RS14790 [WP_006848173.1]

2,5-xylenol and 3,5-xylenol degradation
1. (R)-2-methylmalate hydro-lyase (2-methylmaleate-forming), EC 4.2.1.35
   (R)-citramalate <-> citraconate + H2O  (system)
   Genes: leuD [WP_006846819.1]

NAD biosynthesis from 2-amino-3-carboxymuconate semialdehyde
1. quinolinate phosphoribosyl transferase (decarboxylating);quinolinate phosphoribosyltransferase (decarboxylating);nicotinate-nucleotide pyrophosphorylase, EC 2.4.2.19
   2 H+ + 5-phospho-alpha-D-ribose 1-diphosphate + quinolinate -> CO2 + beta-nicotinate D-ribonucleotide + diphosphate  (system)
   Genes: nadC [WP_006846832.1]

sucrose degradation V (sucrose alpha-glucosidase)
1. triose phosphate isomerase;D-glyceraldehyde-3-phosphate aldose-ketose-isomerase;triosephosphate isomerase;triose-phosphate isomerase, EC 5.3.1.1
   D-glyceraldehyde 3-phosphate <-> glycerone phosphate  (system)
   Genes: LK433_RS13285 [WP_153134137.1]

Methanobacterium thermoautotrophicum biosynthetic metabolism
1. pyruvate carboxylase, EC 6.4.1.1
   ATP + hydrogencarbonate + pyruvate -> ADP + oxaloacetate + H+ + phosphate  (system)
   Genes: LK433_RS06575 [WP_006847273.1]

trehalose degradation I (low osmolarity)
1. trehalose-6-phosphate hydrolase, EC 3.2.1.93
   alpha,alpha-trehalose 6-phosphate + H2O -> D-glucose-6-phosphate + D-Glucose  (system)
   Genes: LK433_RS03580 [WP_006848539.1]

4-amino-2-methyl-5-diphosphomethylpyrimidine biosynthesis
1. phosphomethylpyrimidine synthase, EC 4.1.99.17
   5-amino-1-(5-phospho-beta-D-ribosyl)imidazole + S-Adenosyl-L-methionine -> 4-amino-2-methyl-5-(phosphooxymethyl)pyrimidine + carbon monoxide + 5'-deoxyadenosine + formate + L-methionine + 3 H+  (system)
   Genes: thiC [WP_040553535.1]
2. 4-amino-2-methyl-5-phosphomethylpyrimidine kinase;HMP-P kinase;4-amino-2-methyl-5-hydroxymethylpyrimidine phosphate kinase;hydroxymethylpyrimidine phosphate (HMP-P) kinase, EC 2.7.4.7
   4-amino-2-methyl-5-(phosphooxymethyl)pyrimidine + ATP -> ADP + 4-amino-2-methyl-5-(diphosphooxymethyl)pyrimidine  (system)
   Genes: LK433_RS00980 [WP_006847585.1]

4-amino-2-methyl-5-diphosphomethylpyrimidine biosynthesis (yeast)
1. 4-amino-2-methyl-5-phosphomethylpyrimidine kinase;HMP-P kinase;4-amino-2-methyl-5-hydroxymethylpyrimidine phosphate kinase;hydroxymethylpyrimidine phosphate (HMP-P) kinase, EC 2.7.4.7
   4-amino-2-methyl-5-(phosphooxymethyl)pyrimidine + ATP -> ADP + 4-amino-2-methyl-5-(diphosphooxymethyl)pyrimidine  (system)
   Genes: LK433_RS00980 [WP_006847585.1]

hydroxymethylpyrimidine salvage
1. HMP kinase;4-amino-2-methyl-5-hydroxymethylpyrimidine kinase;hydroxymethylpyrimidine (HMP) kinase, EC 2.7.1.49
   ATP + 4-amino-2-methyl-5-pyrimidinemethanol -> ADP + 4-amino-2-methyl-5-(phosphooxymethyl)pyrimidine + H+  (system)
   Genes: LK433_RS00980 [WP_006847585.1]
2. 4-amino-2-methyl-5-phosphomethylpyrimidine kinase;HMP-P kinase;4-amino-2-methyl-5-hydroxymethylpyrimidine phosphate kinase;hydroxymethylpyrimidine phosphate (HMP-P) kinase, EC 2.7.4.7
   4-amino-2-methyl-5-(phosphooxymethyl)pyrimidine + ATP -> ADP + 4-amino-2-methyl-5-(diphosphooxymethyl)pyrimidine  (system)
   Genes: LK433_RS00980 [WP_006847585.1]

nonaprenyl diphosphate biosynthesis I
1. solanesyl diphosphate synthase, EC 2.5.1.84
   7 isopentenyl diphosphate + geranyl diphosphate -> all-trans-nonaprenyl diphosphate + 7 diphosphate  (system)
   Genes: LK433_RS02130 [WP_006848907.1]

L-cysteine biosynthesis IX (Trichomonas vaginalis)
1. phosphoserine transaminase;phosphoserine aminotransferase;3-phosphoserine aminotransferase, EC 2.6.1.52
   2-oxoglutarate + 3-phospho-L-serine <-> 3-phosphooxypyruvate + L-glutamate  (system)
   Genes: serC [WP_006849025.1]
2. D-3-phosphoglycerate dehydrogenase, EC 1.1.1.95
   3-phospho-D-glycerate + NAD+ <-> 3-phosphooxypyruvate + NADH + H+  (system)
   Genes: LK433_RS08860 [WP_006849026.1]

L-serine biosynthesis I
1. phosphoserine transaminase;phosphoserine aminotransferase;3-phosphoserine aminotransferase, EC 2.6.1.52
   2-oxoglutarate + 3-phospho-L-serine <-> 3-phosphooxypyruvate + L-glutamate  (system)
   Genes: serC [WP_006849025.1]
2. D-3-phosphoglycerate dehydrogenase, EC 1.1.1.95
   3-phospho-D-glycerate + NAD+ <-> 3-phosphooxypyruvate + NADH + H+  (system)
   Genes: LK433_RS08860 [WP_006849026.1]

PRPP biosynthesis
1. ribose-phosphate pyrophosphokinase;ribose-phosphate diphosphokinase, EC 2.7.6.1
   ATP + ribose-5-phosphate <-> AMP + H+ + 5-phospho-alpha-D-ribose 1-diphosphate  (system)
   Genes: LK433_RS07850 [WP_006849494.1]

L-threonine biosynthesis
1. threonine synthase, EC 4.2.3.1
   O-phospho-L-homoserine + H2O -> phosphate + L-threonine  (system)
   Genes: thrC [WP_006848737.1]

L-threonine degradation V
1. L-threonine ammonia-lyase;threonine deaminase;threonine dehydratase;L-threonine deaminase, EC 4.3.1.19
   L-threonine -> 2-oxobutanoate + ammonium  (system)
   Genes: ilvA [WP_006848031.1]

propanoyl CoA degradation I
1. propionyl-CoA carboxylase;propionyl CoA carboxylase, EC 6.4.1.3
   ATP + hydrogencarbonate + propanoyl-CoA <-> ADP + (S)-methylmalonyl-CoA + H+ + phosphate  (system)
   Genes: LK433_RS11030 [WP_006846888.1]

thiamine diphosphate biosynthesis IV (eukaryotes)
1. TMP diphosphorylase;thiamine-phosphate diphosphorylase;thiamine monophosphate pyrophosphorylase;thiamine phosphate synthase, EC 2.5.1.3
   4-amino-2-methyl-5-(diphosphooxymethyl)pyrimidine + H+ + 4-methyl-5-(2-phosphooxyethyl)thiazole -> diphosphate + thiamine phosphate  (system)
   Genes: LK433_RS11485 [WP_006846992.1] or LK433_RS00980 [WP_006847585.1]

thiamine diphosphate biosynthesis I (E. coli)
1. thiamine-monophosphate kinase;thiamine monophosphate kinase, EC 2.7.4.16
   ATP + thiamine phosphate -> ADP + thiamine diphosphate  (system)
   Genes: WP_006846277.1

thiamine salvage I
1. thiamine-monophosphate kinase;thiamine monophosphate kinase, EC 2.7.4.16
   ATP + thiamine phosphate -> ADP + thiamine diphosphate  (system)
   Genes: WP_006846277.1

p-HBAD biosynthesis
1. O-methyl-4-O-[alpha-L-rhamnopyranosyl-(1rarr3)-2-O-methyl-alpha-L-rhamnopyranosyl]-hydroxybenzoate fucosyltransferase
   GDP-beta-L-fucose + O-methyl-4-O-[alpha-L-rhamnopyranosyl-(1rarr3)-2-O-methyl-alpha-L-rhamnopyranosyl]-hydroxybenzoate -> O-methyl-4-O-[alpha-L-fucopyranosyl-(1rarr3)-alpha-L-rhamnopyranosyl-(1rarr3)-2-O-methyl-alpha-L-rhamnopyranosyl]-hydroxybenzoate + GDP + H+  (system)
   Genes: LK433_RS03300 [WP_006847997.1]

dimycocerosyl triglycosyl phenolphthiocerol biosynthesis
1. [alpha-L-rhamnopyranosyl-(1rarr3)-2-O-methyl-alpha-L-rhamnopyranosyl] dimycocerosyl phenol-phthiocerol fucosyltransferase
   GDP-beta-L-fucose + CPD-18681 -> CPD-18682 + GDP + H+  (system)
   Genes: LK433_RS03300 [WP_006847997.1]

D-galactosamine and N-acetyl-D-galactosamine degradation
1. tagatose-1,6-bisphosphate aldolase;D-tagatose-1,6-bisphosphate aldolase;D-tagatose-1,6-diphosphate aldolase, EC 4.1.2.40
   D-tagatofuranose 1,6-bisphosphate -> glycerone phosphate + D-glyceraldehyde 3-phosphate  (system)
   Genes: LK433_RS00340 [WP_040553598.1]

N-acetyl-D-galactosamine degradation
1. tagatose-1,6-bisphosphate aldolase;D-tagatose-1,6-bisphosphate aldolase;D-tagatose-1,6-diphosphate aldolase, EC 4.1.2.40
   D-tagatofuranose 1,6-bisphosphate -> glycerone phosphate + D-glyceraldehyde 3-phosphate  (system)
   Genes: LK433_RS00340 [WP_040553598.1]

galactitol degradation
1. tagatose-1,6-bisphosphate aldolase;D-tagatose-1,6-bisphosphate aldolase;D-tagatose-1,6-diphosphate aldolase, EC 4.1.2.40
   D-tagatofuranose 1,6-bisphosphate -> glycerone phosphate + D-glyceraldehyde 3-phosphate  (system)
   Genes: LK433_RS00340 [WP_040553598.1]

lactose and galactose degradation I
1. tagatose-1,6-bisphosphate aldolase;D-tagatose-1,6-bisphosphate aldolase;D-tagatose-1,6-diphosphate aldolase, EC 4.1.2.40
   D-tagatofuranose 1,6-bisphosphate -> glycerone phosphate + D-glyceraldehyde 3-phosphate  (system)
   Genes: LK433_RS00340 [WP_040553598.1]

GDP-glucose biosynthesis
1. phosphoglucomutase;alpha-phosphoglucomutase, EC 5.4.2.2
   alpha-D-glucopyranose 1-phosphate <-> D-glucose-6-phosphate  (system)
   Genes: LK433_RS11210 [WP_006846929.1]

UDP-alpha-D-glucose biosynthesis I
1. phosphoglucomutase;alpha-phosphoglucomutase, EC 5.4.2.2
   alpha-D-glucopyranose 1-phosphate <-> D-glucose-6-phosphate  (system)
   Genes: LK433_RS11210 [WP_006846929.1]

chitin biosynthesis
1. phosphoglucomutase;alpha-phosphoglucomutase, EC 5.4.2.2
   alpha-D-glucopyranose 1-phosphate <-> D-glucose-6-phosphate  (system)
   Genes: LK433_RS11210 [WP_006846929.1]
2. phosphohexose isomerase;phosphoglucose isomerase;glucose-6-phosphate isomerase;Glucose-6-phosphate isomerase;glucose 6-phosphate isomerase, EC 5.3.1.9
   D-glucose-6-phosphate <-> beta-D-fructofuranose 6-phosphate  (system)
   Genes: LK433_RS06310 [WP_006847211.1]

glucose and glucose-1-phosphate degradation
1. phosphoglucomutase;alpha-phosphoglucomutase, EC 5.4.2.2
   alpha-D-glucopyranose 1-phosphate <-> D-glucose-6-phosphate  (system)
   Genes: LK433_RS11210 [WP_006846929.1]

glycogen biosynthesis I (from ADP-D-Glucose)
1. phosphoglucomutase;alpha-phosphoglucomutase, EC 5.4.2.2
   alpha-D-glucopyranose 1-phosphate <-> D-glucose-6-phosphate  (system)
   Genes: LK433_RS11210 [WP_006846929.1]

glycogen degradation II
1. phosphoglucomutase;alpha-phosphoglucomutase, EC 5.4.2.2
   alpha-D-glucopyranose 1-phosphate <-> D-glucose-6-phosphate  (system)
   Genes: LK433_RS11210 [WP_006846929.1]

starch biosynthesis
1. phosphoglucomutase;alpha-phosphoglucomutase, EC 5.4.2.2
   alpha-D-glucopyranose 1-phosphate <-> D-glucose-6-phosphate  (system)
   Genes: LK433_RS11210 [WP_006846929.1]
2. phosphohexose isomerase;phosphoglucose isomerase;glucose-6-phosphate isomerase;Glucose-6-phosphate isomerase;glucose 6-phosphate isomerase, EC 5.3.1.9
   D-glucose-6-phosphate <-> beta-D-fructofuranose 6-phosphate  (system)
   Genes: LK433_RS06310 [WP_006847211.1]

starch degradation III
1. phosphoglucomutase;alpha-phosphoglucomutase, EC 5.4.2.2
   alpha-D-glucopyranose 1-phosphate <-> D-glucose-6-phosphate  (system)
   Genes: LK433_RS11210 [WP_006846929.1]

starch degradation V
1. phosphoglucomutase;alpha-phosphoglucomutase, EC 5.4.2.2
   alpha-D-glucopyranose 1-phosphate <-> D-glucose-6-phosphate  (system)
   Genes: LK433_RS11210 [WP_006846929.1]

streptomycin biosynthesis
1. phosphoglucomutase;alpha-phosphoglucomutase, EC 5.4.2.2
   alpha-D-glucopyranose 1-phosphate <-> D-glucose-6-phosphate  (system)
   Genes: LK433_RS11210 [WP_006846929.1]

sucrose biosynthesis II
1. phosphoglucomutase;alpha-phosphoglucomutase, EC 5.4.2.2
   alpha-D-glucopyranose 1-phosphate <-> D-glucose-6-phosphate  (system)
   Genes: LK433_RS11210 [WP_006846929.1]
2. phosphohexose isomerase;phosphoglucose isomerase;glucose-6-phosphate isomerase;Glucose-6-phosphate isomerase;glucose 6-phosphate isomerase, EC 5.3.1.9
   D-glucose-6-phosphate <-> beta-D-fructofuranose 6-phosphate  (system)
   Genes: LK433_RS06310 [WP_006847211.1]

sucrose degradation II (sucrose synthase)
1. phosphoglucomutase;alpha-phosphoglucomutase, EC 5.4.2.2
   alpha-D-glucopyranose 1-phosphate <-> D-glucose-6-phosphate  (system)
   Genes: LK433_RS11210 [WP_006846929.1]
2. phosphohexose isomerase;phosphoglucose isomerase;glucose-6-phosphate isomerase;Glucose-6-phosphate isomerase;glucose 6-phosphate isomerase, EC 5.3.1.9
   D-glucose-6-phosphate <-> beta-D-fructofuranose 6-phosphate  (system)
   Genes: LK433_RS06310 [WP_006847211.1]

sucrose degradation IV (sucrose phosphorylase)
1. phosphoglucomutase;alpha-phosphoglucomutase, EC 5.4.2.2
   alpha-D-glucopyranose 1-phosphate <-> D-glucose-6-phosphate  (system)
   Genes: LK433_RS11210 [WP_006846929.1]
2. phosphohexose isomerase;phosphoglucose isomerase;glucose-6-phosphate isomerase;Glucose-6-phosphate isomerase;glucose 6-phosphate isomerase, EC 5.3.1.9
   D-glucose-6-phosphate <-> beta-D-fructofuranose 6-phosphate  (system)
   Genes: LK433_RS06310 [WP_006847211.1]

trehalose degradation V
1. phosphoglucomutase;alpha-phosphoglucomutase, EC 5.4.2.2
   alpha-D-glucopyranose 1-phosphate <-> D-glucose-6-phosphate  (system)
   Genes: LK433_RS11210 [WP_006846929.1]

FR-900098 and FR-33289 antibiotics biosynthesis
1. phosphoenolpyruvate phosphomutase;phosphoenolpyruvate mutase, EC 5.4.2.9
   phosphoenolpyruvate + H+ <-> 3-phosphonopyruvate  (system)
   Genes: aepX [WP_006848642.1]

peptidoglycan biosynthesis I (meso-diaminopimelate containing)
1. phospho-N-acetylmuramoyl-pentapeptide-transferase, EC 2.7.8.13
   UDP-N-acetyl-alpha-D-muramoyl-L-alanyl-gamma-D-glutamyl-meso-2,6-diaminopimeloyl-D-alanyl-D-alanine + di-trans,octa-cis-undecaprenyl phosphate -> undecaprenyldiphospho-N-acetylmuramoyl-L-alanyl-gamma-D-glutamyl-meso-2,6-diaminopimeloyl-D-alanyl-D-alanine + UMP  (system)
   Genes: mraY [WP_006847635.1]
2. N-acetylglucosaminyl transferase, EC 2.4.1.227
   undecaprenyldiphospho-N-acetylmuramoyl-L-alanyl-gamma-D-glutamyl-meso-2,6-diaminopimeloyl-D-alanyl-D-alanine + UDP-N-acetyl-alpha-D-glucosamine <-> ditrans,octacis-undecaprenyldiphospho-[(N-acetyl-beta-D-glucosaminyl)-(1,4)-]-N-acetyl-alpha-D-muramoyl-L-alanyl-gamma-D-glutamyl-meso-2,6-diaminopimeloyl-D-alanyl-D-alanine + H+ + UDP  (system)
   Genes: murG [WP_006847638.1]

beta-(1,4)-mannan degradation
1. phosphomannomutase;phosphomannose mutase, EC 5.4.2.8
   alpha-D-mannose 1-phosphate <-> D-mannose-6-phosphate  (system)
   Genes: glmM [WP_006847894.1]
2. phosphomannose isomerase;mannose-6-phosphate isomerase, EC 5.3.1.8
   D-mannose-6-phosphate <-> beta-D-fructofuranose 6-phosphate  (system)
   Genes: WP_006846287.1 or LK433_RS01500 [WP_006847699.1]

beta-1,4-D-mannosyl-N-acetyl-D-glucosamine degradation
1. phosphomannomutase;phosphomannose mutase, EC 5.4.2.8
   alpha-D-mannose 1-phosphate <-> D-mannose-6-phosphate  (system)
   Genes: glmM [WP_006847894.1]
2. phosphomannose isomerase;mannose-6-phosphate isomerase, EC 5.3.1.8
   D-mannose-6-phosphate <-> beta-D-fructofuranose 6-phosphate  (system)
   Genes: WP_006846287.1 or LK433_RS01500 [WP_006847699.1]

sulfoacetaldehyde degradation I
1. phosphate acetyltransferase;phosphotransacetylase, EC 2.3.1.8
   acetyl-CoA + phosphate <-> acetyl phosphate + CoA  (system)
   Genes: pta [WP_006847576.1]

sulfolactate degradation II
1. phosphate acetyltransferase;phosphotransacetylase, EC 2.3.1.8
   acetyl-CoA + phosphate <-> acetyl phosphate + CoA  (system)
   Genes: pta [WP_006847576.1]

1,5-anhydrofructose degradation
1. phosphohexose isomerase;phosphoglucose isomerase;glucose-6-phosphate isomerase;Glucose-6-phosphate isomerase;glucose 6-phosphate isomerase, EC 5.3.1.9
   D-glucose-6-phosphate <-> beta-D-fructofuranose 6-phosphate  (system)
   Genes: LK433_RS06310 [WP_006847211.1]
2. phosphomannose isomerase;mannose-6-phosphate isomerase, EC 5.3.1.8
   D-mannose-6-phosphate <-> beta-D-fructofuranose 6-phosphate  (system)
   Genes: WP_006846287.1 or LK433_RS01500 [WP_006847699.1]

D-sorbitol biosynthesis I
1. phosphohexose isomerase;phosphoglucose isomerase;glucose-6-phosphate isomerase;Glucose-6-phosphate isomerase;glucose 6-phosphate isomerase, EC 5.3.1.9
   D-glucose-6-phosphate <-> beta-D-fructofuranose 6-phosphate  (system)
   Genes: LK433_RS06310 [WP_006847211.1]

formaldehyde oxidation I
1. phosphohexose isomerase;phosphoglucose isomerase;glucose-6-phosphate isomerase;Glucose-6-phosphate isomerase;glucose 6-phosphate isomerase, EC 5.3.1.9
   D-glucose-6-phosphate <-> beta-D-fructofuranose 6-phosphate  (system)
   Genes: LK433_RS06310 [WP_006847211.1]

sucrose biosynthesis III
1. phosphohexose isomerase;phosphoglucose isomerase;glucose-6-phosphate isomerase;Glucose-6-phosphate isomerase;glucose 6-phosphate isomerase, EC 5.3.1.9
   D-glucose-6-phosphate <-> beta-D-fructofuranose 6-phosphate  (system)
   Genes: LK433_RS06310 [WP_006847211.1]

sucrose degradation III (sucrose invertase)
1. phosphohexose isomerase;phosphoglucose isomerase;glucose-6-phosphate isomerase;Glucose-6-phosphate isomerase;glucose 6-phosphate isomerase, EC 5.3.1.9
   D-glucose-6-phosphate <-> beta-D-fructofuranose 6-phosphate  (system)
   Genes: LK433_RS06310 [WP_006847211.1]

coenzyme A biosynthesis II (eukaryotic)
1. phosphopantothenoylcysteine decarboxylase;4'-phosphopantothenoylcysteine decarboxylase, EC 4.1.1.36
   H+ + (R)-4'-phosphopantothenoyl-L-cysteine -> CO2 + 4'-phosphopantetheine  (system)
   Genes: LK433_RS09600 [WP_006846585.1]

D-cycloserine biosynthesis
1. serine acetyltransferase;serine O-acetyltransferase, EC 2.3.1.30
   acetyl-CoA + L-serine -> O-acetyl-L-serine + CoA  (system)
   Genes: LK433_RS12660 [WP_006847732.1]

L-cysteine biosynthesis VII (from S-sulfo-L-cysteine)
1. serine acetyltransferase;serine O-acetyltransferase, EC 2.3.1.30
   acetyl-CoA + L-serine -> O-acetyl-L-serine + CoA  (system)
   Genes: LK433_RS12660 [WP_006847732.1]

seleno-amino acid biosynthesis (plants)
1. serine acetyltransferase;serine O-acetyltransferase, EC 2.3.1.30
   acetyl-CoA + L-serine -> O-acetyl-L-serine + CoA  (system)
   Genes: LK433_RS12660 [WP_006847732.1]

2'-deoxymugineic acid phytosiderophore biosynthesis
1. methionine adenosyltransferase;S-adenosylmethionine synthetase;S-adenosylmethionine synthase, EC 2.5.1.6
   ATP + L-methionine + H2O -> diphosphate + phosphate + S-Adenosyl-L-methionine  (system)
   Genes: metK [WP_006848092.1]

L-methionine degradation I (to L-homocysteine)
1. methionine adenosyltransferase;S-adenosylmethionine synthetase;S-adenosylmethionine synthase, EC 2.5.1.6
   ATP + L-methionine + H2O -> diphosphate + phosphate + S-Adenosyl-L-methionine  (system)
   Genes: metK [WP_006848092.1]

S-adenosyl-L-methionine biosynthesis
1. methionine adenosyltransferase;S-adenosylmethionine synthetase;S-adenosylmethionine synthase, EC 2.5.1.6
   ATP + L-methionine + H2O -> diphosphate + phosphate + S-Adenosyl-L-methionine  (system)
   Genes: metK [WP_006848092.1]

S-adenosyl-L-methionine cycle II
1. methionine adenosyltransferase;S-adenosylmethionine synthetase;S-adenosylmethionine synthase, EC 2.5.1.6
   ATP + L-methionine + H2O -> diphosphate + phosphate + S-Adenosyl-L-methionine  (system)
   Genes: metK [WP_006848092.1]

ethylene biosynthesis I (plants)
1. methionine adenosyltransferase;S-adenosylmethionine synthetase;S-adenosylmethionine synthase, EC 2.5.1.6
   ATP + L-methionine + H2O -> diphosphate + phosphate + S-Adenosyl-L-methionine  (system)
   Genes: metK [WP_006848092.1]

aliphatic glucosinolate biosynthesis, side chain elongation cycle
1. 2-oxo-6-methylthiohexanoate aminotransferase
   Amino-Acids-20 + 6-(methylsulfanyl)-2-oxohexanoate <-> 2-Oxo-carboxylates + L-dihomomethionine  (system)
   Genes: LK433_RS13840 [WP_006849163.1]

NAD phosphorylation and dephosphorylation
1. NAD kinase;NAD(+) kinase, EC 2.7.1.23
   ATP + NAD+ -> ADP + NADP+ + H+  (system)
   Genes: LK433_RS03480 [WP_006847959.1]

NAD phosphorylation and transhydrogenation
1. NAD kinase;NAD(+) kinase, EC 2.7.1.23
   ATP + NAD+ -> ADP + NADP+ + H+  (system)
   Genes: LK433_RS03480 [WP_006847959.1]

N-acetylglucosamine degradation II
1. N-acetylglucosamine kinase;N-acetyl-D-glucosamine kinase, EC 2.7.1.59
   ATP + N-Acetyl-D-glucosamine -> ADP + N-Acetyl-D-glucosamine 6-phosphate + H+  (system)
   Genes: LK433_RS12130 [WP_006846330.1]

1D-myo-inositol hexakisphosphate biosynthesis III (Spirodela polyrrhiza)
1. inositol-3-phosphate synthase;inositol-1-phosphate synthase;1L-inositol 1-phosphate synthase;myo-inositol-3-monophosphate synthase, EC 5.5.1.4
   D-glucose-6-phosphate -> 1D-myo-inositol 3-monophosphate  (system)
   Genes: LK433_RS00740 [WP_006847528.1]

1D-myo-inositol hexakisphosphate biosynthesis IV (Dictyostelium)
1. inositol-3-phosphate synthase;inositol-1-phosphate synthase;1L-inositol 1-phosphate synthase;myo-inositol-3-monophosphate synthase, EC 5.5.1.4
   D-glucose-6-phosphate -> 1D-myo-inositol 3-monophosphate  (system)
   Genes: LK433_RS00740 [WP_006847528.1]

di-myo-inositol phosphate biosynthesis
1. inositol-3-phosphate synthase;inositol-1-phosphate synthase;1L-inositol 1-phosphate synthase;myo-inositol-3-monophosphate synthase, EC 5.5.1.4
   D-glucose-6-phosphate -> 1D-myo-inositol 3-monophosphate  (system)
   Genes: LK433_RS00740 [WP_006847528.1]

mycothiol biosynthesis
1. inositol-3-phosphate synthase;inositol-1-phosphate synthase;1L-inositol 1-phosphate synthase;myo-inositol-3-monophosphate synthase, EC 5.5.1.4
   D-glucose-6-phosphate -> 1D-myo-inositol 3-monophosphate  (system)
   Genes: LK433_RS00740 [WP_006847528.1]

myo-inositol biosynthesis
1. inositol-3-phosphate synthase;inositol-1-phosphate synthase;1L-inositol 1-phosphate synthase;myo-inositol-3-monophosphate synthase, EC 5.5.1.4
   D-glucose-6-phosphate -> 1D-myo-inositol 3-monophosphate  (system)
   Genes: LK433_RS00740 [WP_006847528.1]

phosphatidylinositol biosynthesis I (bacteria)
1. inositol-3-phosphate synthase;inositol-1-phosphate synthase;1L-inositol 1-phosphate synthase;myo-inositol-3-monophosphate synthase, EC 5.5.1.4
   D-glucose-6-phosphate -> 1D-myo-inositol 3-monophosphate  (system)
   Genes: LK433_RS00740 [WP_006847528.1]

S-methyl-5'-thioadenosine degradation I
1. 5'-methylthioadenosine nucleosidase;MTA nucleosidase, EC 3.2.2.16
   S-methyl-5'-thioadenosine + H2O -> adenine + 5-(methylsulfanyl)-alpha-D-ribose  (system)
   Genes: LK433_RS13160 [WP_006849085.1]

S-methyl-5'-thioadenosine degradation IV
1. 5'-methylthioadenosine nucleosidase;MTA nucleosidase, EC 3.2.2.16
   S-methyl-5'-thioadenosine + H2O -> adenine + 5-(methylsulfanyl)-alpha-D-ribose  (system)
   Genes: LK433_RS13160 [WP_006849085.1]

formaldehyde oxidation VII (THF pathway)
1. NADP-dependent methylene tetrahydrofolate dehydrogenase;NADP+-dependent methylenetetrahydrofolate dehydrogenase;NADP-dependent methylenetetrahydrofolate dehydrogenase;5,10-methylenetetrahydrofolate:NADP+ oxidoreductase, EC 1.5.1.5
   (-)CH2H4folate + NADP+ <-> 5-10-METHENYL-THF-GLU-N + NADPH  (system)
   Genes: folD [WP_006847373.1]
2. methenyl tetrahydrofolate cyclohydrolase;methenyltetrahydrofolate cyclohydrolase;5,10-methenyltetrahydrofolate 5-hydrolase (decyclizing);5,10-methenyl-tetrahydropteroyl-[gamma-Glu] 5-hydrolase (decyclizing), EC 3.5.4.9
   5-10-METHENYL-THF-GLU-N + H2O <-> FORMYL-THF-GLU-N + H+  (system)
   Genes: folD [WP_006847373.1]

L-histidine degradation III
1. methenyl tetrahydrofolate cyclohydrolase;methenyltetrahydrofolate cyclohydrolase;5,10-methenyltetrahydrofolate 5-hydrolase (decyclizing);5,10-methenyl-tetrahydropteroyl-[gamma-Glu] 5-hydrolase (decyclizing), EC 3.5.4.9
   5-10-METHENYL-THF-GLU-N + H2O <-> FORMYL-THF-GLU-N + H+  (system)
   Genes: folD [WP_006847373.1]

tetrahydrofolate salvage from 5,10-methenyltetrahydrofolate
1. methenyl tetrahydrofolate cyclohydrolase;methenyltetrahydrofolate cyclohydrolase;5,10-methenyltetrahydrofolate 5-hydrolase (decyclizing);5,10-methenyl-tetrahydropteroyl-[gamma-Glu] 5-hydrolase (decyclizing), EC 3.5.4.9
   5-10-METHENYL-THF-GLU-N + H2O <-> FORMYL-THF-GLU-N + H+  (system)
   Genes: folD [WP_006847373.1]

D-mannose degradation
1. phosphomannose isomerase;mannose-6-phosphate isomerase, EC 5.3.1.8
   D-mannose-6-phosphate <-> beta-D-fructofuranose 6-phosphate  (system)
   Genes: WP_006846287.1 or LK433_RS01500 [WP_006847699.1]

mannitol biosynthesis
1. phosphomannose isomerase;mannose-6-phosphate isomerase, EC 5.3.1.8
   D-mannose-6-phosphate <-> beta-D-fructofuranose 6-phosphate  (system)
   Genes: WP_006846287.1 or LK433_RS01500 [WP_006847699.1]

mannitol degradation II
1. phosphomannose isomerase;mannose-6-phosphate isomerase, EC 5.3.1.8
   D-mannose-6-phosphate <-> beta-D-fructofuranose 6-phosphate  (system)
   Genes: WP_006846287.1 or LK433_RS01500 [WP_006847699.1]

leukotriene biosynthesis
1. LTE4 dipeptidase;LTD4 dipeptidase 2, EC 3.4.13.19
   leukotriene-D4 + H2O -> leukotriene-E4 + glycine  (system)
   Genes: LK433_RS02615 [WP_006848150.1]